Heme synthesis in Acinetobacter baumannii Naval 78
Subsystem of AGORA2 Acinetobacter baumannii Naval 78, a genome-scale metabolic model of Acinetobacter baumannii Naval 78, version 2.01. It holds 9 reactions and 8 genes.

1. Ferrochelatase, Cytosol
   Fe2+ + Protoporphyrin → 2 H+ + Protoheme  (cytosol)
   Genes: ACINNAV78_RS18305

2. Heme O synthase, EC 2.5.1.-
   Farnesyl diphosphate + H2O + Protoheme → Heme O + Diphosphate  (cytosol)
   Genes: ACINNAV78_RS21095

3. glutamate-1-semialdehyde aminotransferase, EC 5.4.3.8
   L-Glutamate 1-semialdehyde ⇌ 5-Amino-4-oxopentanoate  (cytosol)
   Genes: ACINNAV78_RS15805

4. Porphobilinogen Synthase, EC 4.2.1.24
   2 5-Amino-4-oxopentanoate → 2 H2O + H+ + Porphobilinogen  (cytosol)
   Genes: ACINNAV78_RS17690

5. Hydroxymethylbilane Synthase, EC 2.5.1.61, 4.3.1.8
   H2O + 4 Porphobilinogen → Hydroxymethylbilane + 4 Ammonium  (cytosol)
   Genes: ACINNAV78_RS11020

6. Uroporphyrinogen-Iii Synthase, EC 4.2.1.75
   Hydroxymethylbilane → H2O + Uroporphyrinogen III  (cytosol)
   Genes: ACINNAV78_RS11025

7. Uroporphyrinogen Decarboxylase (Uroporphyrinogen Iii), EC 4.1.1.37
   4 H+ + Uroporphyrinogen III → 4 CO2 + Coproporphyrinogen III  (cytosol)
   Genes: ACINNAV78_RS20685

8. Coproporphyrinogen Oxidase (O2 Required), EC 1.3.3.3
   Coproporphyrinogen III + 2 H+ + O2 → 2 CO2 + 2 H2O + Protoporphyrinogen IX  (cytosol)
   Genes: ACINNAV78_RS13020

9. uroporphyrinogen decarboxylase (uroporphyrinogen I), EC 4.1.1.37
   UroporphyrinogenI + 4 H+ → 4 CO2 + Coproporphyrinogen I  (cytosol)
   Genes: ACINNAV78_RS20685

Genes: ACINNAV78_RS13020, ACINNAV78_RS18305, ACINNAV78_RS15805, ACINNAV78_RS21095, ACINNAV78_RS11020, ACINNAV78_RS17690, ACINNAV78_RS11025, ACINNAV78_RS20685